One subsystem of bin14_IDBA_re-assembly_contigs.fa_assembly.RAST.mdl (vicru93/Community-scale-metabolic-modelling-in-AD), a genome-scale metabolic model of an organism or community that the file does not name: 12 reactions and 19 genes.
The model file names no subsystems; reactions are grouped by the subsystem or pathway that their identifiers have in BiGG, VMH, KEGG or MetaCyc, so a group may be only a fragment of its pathway.

reaction | equation | compartment | EC | gene rule | PMID
Deamido-NAD+:L-glutamine amido-ligase (AMP-forming) | H2O + ATP + L-Glutamine + Deamido-NAD => NAD + PPi + AMP + L-Glutamate + 2 H+ | cytosol | 6.3.5.1 | bin14_IDBA_re-assembly_contigs.fa_assembly.RAST.CDS.1414 | -
Nicotinamide ribonucleotide phosphohydrolase | H2O + Nicotinamide ribonucleotide => Phosphate + N-Ribosylnicotinamide | cytosol | 3.1.3.5 | (bin14_IDBA_re-assembly_contigs.fa_assembly.RAST.CDS.1255 and bin14_IDBA_re-assembly_contigs.fa_assembly.RAST.CDS.1255_mRNA) or (bin14_IDBA_re-assembly_contigs.fa_assembly.RAST.CDS.1699 and bin14_IDBA_re-assembly_contigs.fa_assembly.RAST.CDS.1699_mRNA) | -
N-Ribosylnicotinamide:orthophosphate ribosyltransferase | Phosphate + N-Ribosylnicotinamide <=> H+ + Nicotinamide + Ribose 1-phosphate | cytosol | 2.4.2.1 | bin14_IDBA_re-assembly_contigs.fa_assembly.RAST.CDS.1153_mRNA and bin14_IDBA_re-assembly_contigs.fa_assembly.RAST.CDS.1153 and bin14_IDBA_re-assembly_contigs.fa_assembly.RAST.CDS.26 and bin14_IDBA_re-assembly_contigs.fa_assembly.RAST.CDS.26_mRNA | -
Nicotinamide amidohydrolase | H2O + Nicotinamide => NH3 + Niacin | cytosol | 3.5.1.4, 3.5.1.19 | bin14_IDBA_re-assembly_contigs.fa_assembly.RAST.CDS.921_mRNA and bin14_IDBA_re-assembly_contigs.fa_assembly.RAST.CDS.921 | -
Nicotinate D-ribonucleoside:orthophosphate ribosyltransferase | Phosphate + Nicotinate D-ribonucleoside <=> H+ + Niacin + Ribose 1-phosphate | cytosol | 2.4.2.1 | bin14_IDBA_re-assembly_contigs.fa_assembly.RAST.CDS.1153_mRNA and bin14_IDBA_re-assembly_contigs.fa_assembly.RAST.CDS.1153 and bin14_IDBA_re-assembly_contigs.fa_assembly.RAST.CDS.26 and bin14_IDBA_re-assembly_contigs.fa_assembly.RAST.CDS.26_mRNA | -
Nicotinate D-ribonucleotide:diphosphate phosphoribosyltransferase | PRPP + Niacin => PPi + Nicotinate ribonucleotide | cytosol | 2.4.2.11 | - | -
Nicotinate D-ribonucleotide phosphohydrolase | H2O + Nicotinate ribonucleotide => Phosphate + Nicotinate D-ribonucleoside | cytosol | 3.1.3.5 | (bin14_IDBA_re-assembly_contigs.fa_assembly.RAST.CDS.1255 and bin14_IDBA_re-assembly_contigs.fa_assembly.RAST.CDS.1255_mRNA) or (bin14_IDBA_re-assembly_contigs.fa_assembly.RAST.CDS.1699 and bin14_IDBA_re-assembly_contigs.fa_assembly.RAST.CDS.1699_mRNA) | -
Nicotinamide-D-ribonucleotide amidohydrolase | H2O + Nicotinamide ribonucleotide <=> NH3 + Nicotinate ribonucleotide | cytosol | 3.5.1.42 | bin14_IDBA_re-assembly_contigs.fa_assembly.RAST.CDS.1800 and bin14_IDBA_re-assembly_contigs.fa_assembly.RAST.CDS.1642 | -
Nicotinate-nucleotide:pyrophosphate phosphoribosyltransferase (carboxylating) | H+ + PRPP + Quinolinate => CO2 + PPi + Nicotinate ribonucleotide | cytosol | 2.4.2.19 | bin14_IDBA_re-assembly_contigs.fa_assembly.RAST.CDS.116 and bin14_IDBA_re-assembly_contigs.fa_assembly.RAST.CDS.116_mRNA | -
ATP:NAD+ 2'-phosphotransferase | ATP + NAD <=> NADP + ADP + H+ | cytosol | 2.7.1.23 | bin14_IDBA_re-assembly_contigs.fa_assembly.RAST.CDS.91_mRNA and bin14_IDBA_re-assembly_contigs.fa_assembly.RAST.CDS.91 | -
L-aspartate:oxygen oxidoreductase | O2 + L-Aspartate => H2O2 + H+ + Iminoaspartate | cytosol | 1.4.3.16 | bin14_IDBA_re-assembly_contigs.fa_assembly.RAST.CDS.515_mRNA and bin14_IDBA_re-assembly_contigs.fa_assembly.RAST.CDS.515 | -
deamido-NAD+:ammonia ligase (AMP-forming) | ATP + NH3 + Deamido-NAD => NAD + PPi + AMP + 2 H+ | cytosol | 6.3.1.5, 6.3.5.1 | bin14_IDBA_re-assembly_contigs.fa_assembly.RAST.CDS.1414 | -

Genes: bin14_IDBA_re-assembly_contigs.fa_assembly.RAST.CDS.1255, bin14_IDBA_re-assembly_contigs.fa_assembly.RAST.CDS.1255_mRNA, bin14_IDBA_re-assembly_contigs.fa_assembly.RAST.CDS.1699, bin14_IDBA_re-assembly_contigs.fa_assembly.RAST.CDS.1699_mRNA, bin14_IDBA_re-assembly_contigs.fa_assembly.RAST.CDS.1414, bin14_IDBA_re-assembly_contigs.fa_assembly.RAST.CDS.1800, bin14_IDBA_re-assembly_contigs.fa_assembly.RAST.CDS.1642, bin14_IDBA_re-assembly_contigs.fa_assembly.RAST.CDS.116, bin14_IDBA_re-assembly_contigs.fa_assembly.RAST.CDS.116_mRNA, bin14_IDBA_re-assembly_contigs.fa_assembly.RAST.CDS.921_mRNA, bin14_IDBA_re-assembly_contigs.fa_assembly.RAST.CDS.921, bin14_IDBA_re-assembly_contigs.fa_assembly.RAST.CDS.1153_mRNA, bin14_IDBA_re-assembly_contigs.fa_assembly.RAST.CDS.1153, bin14_IDBA_re-assembly_contigs.fa_assembly.RAST.CDS.26, bin14_IDBA_re-assembly_contigs.fa_assembly.RAST.CDS.26_mRNA, bin14_IDBA_re-assembly_contigs.fa_assembly.RAST.CDS.91_mRNA, bin14_IDBA_re-assembly_contigs.fa_assembly.RAST.CDS.91, bin14_IDBA_re-assembly_contigs.fa_assembly.RAST.CDS.515_mRNA, bin14_IDBA_re-assembly_contigs.fa_assembly.RAST.CDS.515

Subsystem: Nicotinate and nicotinamide metabolism